One subsystem of AGORA2 Staphylococcus aureus M0396, a genome-scale metabolic model of Staphylococcus aureus M0396, version 2.01: 5 reactions and 4 genes.

- H2O + Sucrose 6-phosphate -> D-Fructose + D-Glucose 6-phosphate in the cytosol. beta-fructofuranosidase (EC 3.2.1.26), no gene assigned.
- H2O + Maltose -> 2 D-glucose in the cytosol. Alpha-Glucosidase (EC 3.2.1.20), encoded by UI7_RS12045.
- H2O + Maltose 6-phosphate -> D-Glucose 6-phosphate + D-glucose in the cytosol. maltose-6-phosphate hydrolase (EC 3.2.1.122), no gene assigned.
- Acetyl-CoA + Maltose <-> Acetyl-maltose + CoA in the cytosol. maltose O-acetyltransferase (EC 2.3.1.79), encoded by UI7_RS04270 or UI7_RS05515.
- H2O + alpha,alpha-Trehalose 6-phosphate -> D-Glucose 6-phosphate + D-glucose in the cytosol. trehalose-6-phosphate hydrolase (EC 3.2.1.93), encoded by UI7_RS06955.

Genes: UI7_RS12045, UI7_RS04270, UI7_RS05515, UI7_RS06955

Subsystem: Starch and sucrose metabolism